A KEGG organism pathway
Organism: Cellvibrio japonicus (Prokaryotes > Bacteria > other Gammaproteobacteria > Cellvibrio) (part 2 of 2)
The steps and any description are KEGG's general ones. This genome's genes are matched to them by orthology.

Reaction sequence 13:
(7) 6,7-Dimethyl-8-(D-ribityl)lumazine => Riboflavin. 2 6,7-Dimethyl-8-(D-ribityl)lumazine <=> Riboflavin + 5-Amino-6-(1-D-ribitylamino)uracil (R00066, EC 2.5.1.9). Catalysed by riboflavin synthase: ribE (CJA_2696).
(8) Riboflavin => FMN. ATP + Riboflavin <=> ADP + FMN (R00549, EC 2.7.1.26). Catalysed by riboflavin kinase / FMN adenylyltransferase: ribF (CJA_3218).
(9) FMN => FAD. ATP + FMN <=> Diphosphate + FAD (R00161, EC 2.7.7.2). Catalysed by riboflavin kinase / FMN adenylyltransferase: ribF.

Reaction sequence 14 (genes listed for only part of it):
(1) Chorismate <=> 4-Hydroxybenzoate. 4-Hydroxybenzoate + Pyruvate <=> Chorismate (R01302, EC 4.1.3.40). Catalysed by chorismate lyase: ubiC (CJA_0152); chorismate lyase / 3-hydroxybenzoate synthase: fkbO (CJA_0104).
(2) 4-Hydroxybenzoate + all-trans-Polyprenyl diphosphate => 4-Hydroxy-3-polyprenylbenzoate. all-trans-Polyprenyl diphosphate + 4-Hydroxybenzoate <=> 4-Hydroxy-3-polyprenylbenzoate + Diphosphate (R05000, EC 2.5.1.39). Catalysed by 4-hydroxybenzoate polyprenyltransferase: ubiA (CJA_0151).
(3) 4-Hydroxy-3-polyprenylbenzoate => 2-Polyprenylphenol. 2-Polyprenylphenol + CO2 <=> 4-Hydroxy-3-polyprenylbenzoate (R04985, EC 4.1.1.98). Catalysed by 4-hydroxy-3-polyprenylbenzoate decarboxylase: ubiD (CJA_0362); flavin prenyltransferase: CJA_2966.
(4) 2-Polyprenylphenol => 2-Polyprenyl-6-hydroxyphenol. 2-Polyprenylphenol + NADPH + H+ + Oxygen <=> 2-Polyprenyl-6-hydroxyphenol + NADP+ + H2O (R08768, EC 1.14.13.240). Catalysed by 2-polyprenylphenol 6-hydroxylase: ubiF (CJA_0295).
(5) 2-Polyprenyl-6-hydroxyphenol => 2-Polyprenyl-6-methoxyphenol. 2-Polyprenyl-6-hydroxyphenol + S-Adenosyl-L-methionine <=> 2-Polyprenyl-6-methoxyphenol + S-Adenosyl-L-homocysteine (R08769, EC 2.1.1.222). Catalysed by 2-polyprenyl-6-hydroxyphenyl methylase / 3-demethylubiquinone-9 3-methyltransferase: ubiG (CJA_2128).
(6) 2-Polyprenyl-6-methoxyphenol => 2-Methoxy-6-all-trans-polyprenyl-1,4-benzoquinol. Reaction R12658. No gene is listed for this step.
(7) 2-Methoxy-6-all-trans-polyprenyl-1,4-benzoquinol => 5-Methoxy-2-methyl-3-(all-trans-polyprenyl)benzene-1,4-diol. S-Adenosyl-L-methionine + 2-Methoxy-6-all-trans-polyprenyl-1,4-benzoquinol <=> S-Adenosyl-L-homocysteine + 5-Methoxy-2-methyl-3-(all-trans-polyprenyl)benzene-1,4-diol (R09737, EC 2.1.1.201). Catalysed by demethylmenaquinone methyltransferase / 2-methoxy-6-polyprenyl-1,4-benzoquinol methylase: CJA_0102, CJA_3643.
(8) 5-Methoxy-2-methyl-3-(all-trans-polyprenyl)benzene-1,4-diol => 3-Demethylubiquinol. 5-Methoxy-2-methyl-3-(all-trans-polyprenyl)benzene-1,4-diol + Reduced acceptor + Oxygen <=> 3-Demethylubiquinol + Acceptor + H2O (R12067, EC 1.14.99.60). Catalysed by 3-demethoxyubiquinol 3-hydroxylase: CJA_2656.
(9) 3-Demethylubiquinol => Ubiquinol. S-Adenosyl-L-methionine + 3-Demethylubiquinol <=> S-Adenosyl-L-homocysteine + Ubiquinol (R12657, EC 2.1.1.64). Catalysed by 2-polyprenyl-6-hydroxyphenyl methylase / 3-demethylubiquinone-9 3-methyltransferase: ubiG.

Reaction sequence 15 (genes listed for only part of it):
(1) Malonyl-[acyl-carrier protein] => Malonyl-[acp] methyl ester. S-Adenosyl-L-methionine + Malonyl-[acyl-carrier protein] <=> S-Adenosyl-L-homocysteine + Malonyl-[acp] methyl ester (R09543, EC 2.1.1.197). Catalysed by malonyl-CoA O-methyltransferase: bioC (CJA_0428).
(2) Malonyl-[acp] methyl ester => 3-Ketoglutaryl-[acp] methyl ester. Malonyl-[acp] methyl ester + Malonyl-[acyl-carrier protein] <=> 3-Ketoglutaryl-[acp] methyl ester + CO2 + Acyl-carrier protein (R10115, EC 2.3.1.179, 2.3.1.41). Catalysed by 3-oxoacyl-[acyl-carrier-protein] synthase I: CJA_0097, fabB (CJA_0749); 3-oxoacyl-[acyl-carrier-protein] synthase II: fabF-2 (CJA_0117), CJA_1678.
(3) 3-Ketoglutaryl-[acp] methyl ester => 3-Hydroxyglutaryl-[acp] methyl ester. 3-Ketoglutaryl-[acp] methyl ester + NADPH + H+ <=> 3-Hydroxyglutaryl-[acp] methyl ester + NADP+ (R10116, EC 1.1.1.100). Catalysed by 3-oxoacyl-[acyl-carrier protein] reductase: CJA_0116, fabG (CJA_1676), CJA_2303.
(4) 3-Hydroxyglutaryl-[acp] methyl ester => Enoylglutaryl-[acp] methyl ester. 3-Hydroxyglutaryl-[acp] methyl ester <=> Enoylglutaryl-[acp] methyl ester + H2O (R10117, EC 4.2.1.59). Catalysed by 3-hydroxyacyl-[acyl-carrier-protein] dehydratase: fabZ (CJA_1123).
(5) Enoylglutaryl-[acp] methyl ester => Glutaryl-[acp] methyl ester. Reaction R10118. No gene is listed for this step.
(6) Glutaryl-[acp] methyl ester => 3-Ketopimeloyl-[acp] methyl ester. Glutaryl-[acp] methyl ester + Malonyl-[acyl-carrier protein] <=> 3-Ketopimeloyl-[acp] methyl ester + CO2 + Acyl-carrier protein (R10119, EC 2.3.1.179, 2.3.1.41). Catalysed by 3-oxoacyl-[acyl-carrier-protein] synthase I: CJA_0097, fabB; 3-oxoacyl-[acyl-carrier-protein] synthase II: fabF-2, CJA_1678.
(7) 3-Ketopimeloyl-[acp] methyl ester => 3-Hydroxypimeloyl-[acp] methyl ester. 3-Ketopimeloyl-[acp] methyl ester + NADPH + H+ <=> 3-Hydroxypimeloyl-[acp] methyl ester + NADP+ (R10120, EC 1.1.1.100). Catalysed by 3-oxoacyl-[acyl-carrier protein] reductase: CJA_0116, fabG, CJA_2303.
(8) 3-Hydroxypimeloyl-[acp] methyl ester => Enoylpimeloyl-[acp] methyl ester. 3-Hydroxypimeloyl-[acp] methyl ester <=> Enoylpimeloyl-[acp] methyl ester + H2O (R10121, EC 4.2.1.59). Catalysed by 3-hydroxyacyl-[acyl-carrier-protein] dehydratase: fabZ.
(9) Enoylpimeloyl-[acp] methyl ester => Pimeloyl-[acyl-carrier protein] methyl ester. Reaction R10122. No gene is listed for this step.
(10) Pimeloyl-[acyl-carrier protein] methyl ester => Pimeloyl-[acyl-carrier protein]. Reaction R09725. No gene is listed for this step.

Reaction sequence 16 (genes listed for only part of it):
(1) Sulfur-carrier protein => Adenylyl-[sulfur-carrier protein]. Reaction R07459. No gene is listed for this step.
(2) Adenylyl-[sulfur-carrier protein] => Thiocarboxy-[sulfur-carrier protein]. [Enzyme]-S-sulfanylcysteine + Adenylyl-[sulfur-carrier protein] + Reduced acceptor <=> AMP + Thiocarboxy-[sulfur-carrier protein] + [Enzyme]-cysteine + Acceptor (R07461, EC 2.8.1.4). Catalysed by tRNA uracil 4-sulfurtransferase: thiI (CJA_3531).
(3) New starting compound: Glycine => Iminoglycine. Glycine + Oxygen <=> Iminoglycine + Hydrogen peroxide (R07463, EC 1.4.3.19). Catalysed by glycine oxidase: thiO (CJA_2106).
(4) 1-Deoxy-D-xylulose 5-phosphate + Iminoglycine + Thiocarboxy-[sulfur-carrier protein] => 2-[(2R,5Z)-2-Carboxy-4-methylthiazol-5(2H)-ylidene]ethyl phosphate. 1-Deoxy-D-xylulose 5-phosphate + Iminoglycine + Thiocarboxy-[sulfur-carrier protein] <=> 2-[(2R,5Z)-2-Carboxy-4-methylthiazol-5(2H)-ylidene]ethyl phosphate + Sulfur-carrier protein + 2 H2O (R10247, EC 2.8.1.10). Catalysed by thiazole synthase: thiG (CJA_2108).
(5) 2-[(2R,5Z)-2-Carboxy-4-methylthiazol-5(2H)-ylidene]ethyl phosphate => 2-(2-Carboxy-4-methylthiazol-5-yl)ethyl phosphate. Reaction R09977. No gene is listed for this step.
(6) New starting compound: Aminoimidazole ribotide => 4-Amino-2-methyl-5-(phosphooxymethyl)pyrimidine. Aminoimidazole ribotide + S-Adenosyl-L-methionine <=> 4-Amino-2-methyl-5-(phosphooxymethyl)pyrimidine + 5'-Deoxyadenosine + L-Methionine + Formate + CO (R03472, EC 4.1.99.17). Catalysed by phosphomethylpyrimidine synthase: thiC (CJA_2909).
(7) 4-Amino-2-methyl-5-(phosphooxymethyl)pyrimidine => 4-Amino-5-hydroxymethyl-2-methylpyrimidine diphosphate. ATP + 4-Amino-2-methyl-5-(phosphooxymethyl)pyrimidine <=> ADP + 4-Amino-5-hydroxymethyl-2-methylpyrimidine diphosphate (R04509, EC 2.7.4.7). Catalysed by hydroxymethylpyrimidine/phosphomethylpyrimidine kinase: thiD (CJA_2910).
(8) 4-Amino-5-hydroxymethyl-2-methylpyrimidine diphosphate + 2-(2-Carboxy-4-methylthiazol-5-yl)ethyl phosphate => Thiamin monophosphate. 4-Amino-5-hydroxymethyl-2-methylpyrimidine diphosphate + 2-(2-Carboxy-4-methylthiazol-5-yl)ethyl phosphate <=> Thiamin monophosphate + Diphosphate + CO2 (R10712, EC 2.5.1.3). Catalysed by thiamine-phosphate pyrophosphorylase: thiE (CJA_0881).
(9) Thiamin monophosphate => Thiamin diphosphate. ATP + Thiamin monophosphate <=> ADP + Thiamin diphosphate (R00617, EC 2.7.4.16). Catalysed by thiamine-monophosphate kinase: thiL (CJA_2692).

Reaction sequence 17:
(1) L-Glutamine => Carbamoyl phosphate. 2 ATP + L-Glutamine + HCO3- + H2O <=> 2 ADP + Orthophosphate + L-Glutamate + Carbamoyl phosphate (R00575, EC 6.3.5.5). Catalysed by carbamoyl-phosphate synthase large subunit: carB (CJA_2686); carbamoyl-phosphate synthase small subunit: carA (CJA_2687).
(2) Carbamoyl phosphate => N-Carbamoyl-L-aspartate. Carbamoyl phosphate + L-Aspartate <=> Orthophosphate + N-Carbamoyl-L-aspartate (R01397, EC 2.1.3.2). Catalysed by aspartate carbamoyltransferase catalytic subunit: pyrB (CJA_2419).
(3) N-Carbamoyl-L-aspartate => (S)-Dihydroorotate. (S)-Dihydroorotate + H2O <=> N-Carbamoyl-L-aspartate (R01993, EC 3.5.2.3). Catalysed by dihydroorotase: pyrC (CJA_2589).
(4) (S)-Dihydroorotate => Orotate. (S)-Dihydroorotate + Quinone <=> Orotate + Hydroquinone (R01868, EC 1.3.5.2). Catalysed by dihydroorotate dehydrogenase: pyrD (CJA_2158).
(5) Orotate + 5-Phospho-alpha-D-ribose 1-diphosphate => Orotidine 5'-phosphate. Orotidine 5'-phosphate + Diphosphate <=> Orotate + 5-Phospho-alpha-D-ribose 1-diphosphate (R01870, EC 2.4.2.10). Catalysed by orotate phosphoribosyltransferase: pyrE (CJA_3528).
(6) Orotidine 5'-phosphate => UMP. Orotidine 5'-phosphate <=> UMP + CO2 (R00965, EC 4.1.1.23). Catalysed by orotidine-5'-phosphate decarboxylase: CJA_2119, CJA_3170.

Reaction sequence 18 (genes listed for only part of it):
(1) D-Erythrose 4-phosphate <=> 4-Phospho-D-erythronate. Reaction R01825. No gene is listed for this step.
(2) 4-Phospho-D-erythronate <=> 2-Oxo-3-hydroxy-4-phosphobutanoate. 4-Phospho-D-erythronate + NAD+ <=> 2-Oxo-3-hydroxy-4-phosphobutanoate + NADH + H+ (R04210, EC 1.1.1.290). Catalysed by erythronate-4-phosphate dehydrogenase: pdxB (CJA_2376).
(3) 2-Oxo-3-hydroxy-4-phosphobutanoate <=> O-Phospho-4-hydroxy-L-threonine. O-Phospho-4-hydroxy-L-threonine + 2-Oxoglutarate <=> 2-Oxo-3-hydroxy-4-phosphobutanoate + L-Glutamate (R05085, EC 2.6.1.52). Catalysed by phosphoserine aminotransferase: CJA_1071.
(4) O-Phospho-4-hydroxy-L-threonine => 2-Amino-3-oxo-4-phosphonooxybutyrate. O-Phospho-4-hydroxy-L-threonine + NAD+ <=> 2-Amino-3-oxo-4-phosphonooxybutyrate + NADH + H+ (R05681, EC 1.1.1.262). Catalysed by 4-hydroxythreonine-4-phosphate dehydrogenase: pdxA (CJA_0860).
(5) 2-Amino-3-oxo-4-phosphonooxybutyrate => 3-Amino-2-oxopropyl phosphate. 2-Amino-3-oxo-4-phosphonooxybutyrate <=> 3-Amino-2-oxopropyl phosphate + CO2 (R07406, EC 1.1.1.262). Catalysed by 4-hydroxythreonine-4-phosphate dehydrogenase: pdxA.
(6) 3-Amino-2-oxopropyl phosphate => Pyridoxine phosphate. 3-Amino-2-oxopropyl phosphate + 1-Deoxy-D-xylulose 5-phosphate <=> Pyridoxine phosphate + Orthophosphate + 2 H2O (R05838, EC 2.6.99.2). Catalysed by pyridoxine 5-phosphate synthase: pdxJ (CJA_1791).
(7) Pyridoxine phosphate => Pyridoxal phosphate. Pyridoxine phosphate + Oxygen <=> Hydrogen peroxide + Pyridoxal phosphate (R00278, EC 1.4.3.5). Catalysed by pyridoxamine 5'-phosphate oxidase: pdxH (CJA_1341).

Reaction sequence 19 (genes listed for only part of it):
(1) L-Valine <=> 3-Methyl-2-oxobutanoic acid. L-Valine + 2-Oxoglutarate <=> 3-Methyl-2-oxobutanoic acid + L-Glutamate (R01214, EC 2.6.1.42). Catalysed by branched-chain amino acid aminotransferase: ilvE (CJA_0501).
(2) 3-Methyl-2-oxobutanoic acid => 2-Dehydropantoate. 5,10-Methylenetetrahydrofolate + 3-Methyl-2-oxobutanoic acid + H2O <=> Tetrahydrofolate + 2-Dehydropantoate (R01226, EC 2.1.2.11). Catalysed by 3-methyl-2-oxobutanoate hydroxymethyltransferase: panB (CJA_0385).
(3) 2-Dehydropantoate => (R)-Pantoate. Reaction R02472. No gene is listed for this step.
(4) New starting compound: L-Aspartate => beta-Alanine. L-Aspartate <=> beta-Alanine + CO2 (R00489, EC 4.1.1.11). Catalysed by aspartate 1-decarboxylase: panD (CJA_2974).
(5) (R)-Pantoate + beta-Alanine => Pantothenate. ATP + (R)-Pantoate + beta-Alanine <=> AMP + Diphosphate + Pantothenate (R02473, EC 6.3.2.1). Catalysed by pantoate--beta-alanine ligase: panC (CJA_2975).

Reaction sequence 20 (genes listed for only part of it):
(1) Tetrahydrofolate => 5,10-Methylenetetrahydrofolate. 5,10-Methylenetetrahydrofolate + Glycine + H2O <=> Tetrahydrofolate + L-Serine (R00945, EC 2.1.2.1). Catalysed by glycine hydroxymethyltransferase: glyA (CJA_2703).
(2) 5,10-Methylenetetrahydrofolate <=> 5,10-Methenyltetrahydrofolate. 5,10-Methylenetetrahydrofolate + NADP+ <=> 5,10-Methenyltetrahydrofolate + NADPH (R01220, EC 1.5.1.5). Catalysed by methylenetetrahydrofolate dehydrogenase (NADP+) / methenyltetrahydrofolate cyclohydrolase: folD (CJA_1964).
(3) 5,10-Methenyltetrahydrofolate <=> 10-Formyltetrahydrofolate. 5,10-Methenyltetrahydrofolate + H2O <=> 10-Formyltetrahydrofolate + H+ (R01655, EC 3.5.4.9). Catalysed by methylenetetrahydrofolate dehydrogenase (NADP+) / methenyltetrahydrofolate cyclohydrolase: folD.
(4) 10-Formyltetrahydrofolate => Tetrahydrofolate. Reaction R00943. No gene is listed for this step.

Further reactions:
* Demethylmenaquinol => Menaquinol. Demethylmenaquinol + S-Adenosyl-L-methionine <=> Menaquinol + S-Adenosyl-L-homocysteine (R09736, EC 2.1.1.163). Catalysed by demethylmenaquinone methyltransferase / 2-methoxy-6-polyprenyl-1,4-benzoquinol methylase: CJA_0102, CJA_3643.
* Coproporphyrin III => Fe-coproporphyrin III. Fe-coproporphyrin III + 2 H+ <=> Coproporphyrin III + Fe2+ (R11329, EC 4.99.1.9). Catalysed by protoporphyrin/coproporphyrin ferrochelatase: hemH.
* D-Glucose 1-phosphate => UDP-glucose. UTP + D-Glucose 1-phosphate <=> Diphosphate + UDP-glucose (R00289, EC 2.7.7.9). Catalysed by UTP--glucose-1-phosphate uridylyltransferase: galU (CJA_2116).
* UDP-glucose => UDP-glucuronate. UDP-glucose + H2O + 2 NAD+ <=> UDP-glucuronate + 2 NADH + 2 H+ (R00286, EC 1.1.1.22). Catalysed by UDPglucose 6-dehydrogenase: CJA_3434.
* L-Gulonate => L-Gulono-1,4-lactone. L-Gulono-1,4-lactone + H2O <=> L-Gulonate (R02933, EC 3.1.1.17). Catalysed by gluconolactonase: CJA_0344, gnl (CJA_2000).
* Thiamin monophosphate => Thiamine. Thiamin monophosphate + H2O <=> Thiamine + Orthophosphate (R02135, EC 3.1.3.1). Catalysed by alkaline phosphatase: CJA_1403.
* 8-Amino-7-(carboxyamino)nonanoate => Dethiobiotin. 8-Amino-7-(carboxyamino)nonanoate + ATP <=> Dethiobiotin + ADP + Orthophosphate (R12934, EC 6.3.3.3). Catalysed by dethiobiotin synthetase: bioD.
* Chorismate => 4-Amino-4-deoxychorismate. Chorismate + L-Glutamine <=> 4-Amino-4-deoxychorismate + L-Glutamate (R01716, EC 2.6.1.85). Catalysed by para-aminobenzoate synthetase component I: pabB (CJA_2038).
* 4-Amino-4-deoxychorismate => 4-Aminobenzoate. 4-Amino-4-deoxychorismate <=> 4-Aminobenzoate + Pyruvate (R05553, EC 4.1.3.38). Catalysed by 4-amino-4-deoxychorismate lyase: pabC (CJA_1679).
* Phylloquinone => Phylloquinol. Phylloquinone + NADH + H+ <=> Phylloquinol + NAD+ (R03816, EC 1.6.5.2). Catalysed by NAD(P)H dehydrogenase (quinone): CJA_2284; NAD(P)H dehydrogenase (quinone): CJA_0535.
* Heme => Heme O. Heme + H2O + trans,trans-Farnesyl diphosphate <=> Heme O + Diphosphate (R07411, EC 2.5.1.141). Catalysed by heme o synthase: cyoE (CJA_0873).
* Heme O => Heme A. Heme O + H2O + 2 Acceptor <=> Heme A + 2 Reduced acceptor (R07412, EC 1.17.99.9). Catalysed by heme a synthase: CJA_0872.
* GTP => 7,8-Dihydroneopterin 3'-triphosphate. GTP + H2O <=> 7,8-Dihydroneopterin 3'-triphosphate + Formate (R00424, EC 3.5.4.16). Catalysed by GTP cyclohydrolase IA: folE.
* 4-Methyl-5-(2-phosphooxyethyl)thiazole + 4-Amino-5-hydroxymethyl-2-methylpyrimidine diphosphate => Thiamin monophosphate. 4-Amino-5-hydroxymethyl-2-methylpyrimidine diphosphate + 4-Methyl-5-(2-phosphooxyethyl)thiazole <=> Diphosphate + Thiamin monophosphate (R03223, EC 2.5.1.3). Catalysed by thiamine-phosphate pyrophosphorylase: thiE.
* Menaquinone => Menaquinol. Menaquinone + H+ + NADH <=> Menaquinol + NAD+ (R02964, EC 1.6.5.2). Catalysed by NAD(P)H dehydrogenase (quinone): CJA_2284; NAD(P)H dehydrogenase (quinone): CJA_0535.
* NAD+ => NADP+. ATP + NAD+ <=> ADP + NADP+ (R00104, EC 2.7.1.23). Catalysed by NAD+ kinase: CJA_2174.
* Dihydrofolate <=> Folate. Dihydrofolate + NAD+ <=> Folate + NADH + H+ (R02235, EC 1.5.1.3). Catalysed by dihydrofolate reductase: folA.
* Folate => Tetrahydrofolate. Tetrahydrofolate + 2 NAD+ <=> Folate + 2 NADH + 2 H+ (R00937, EC 1.5.1.3). Catalysed by dihydrofolate reductase: folA.
* Tetrahydrofolate <=> THF-L-glutamate. ATP + Tetrahydrofolate + L-Glutamate <=> ADP + Orthophosphate + THF-L-glutamate (R00942, EC 6.3.2.17). Catalysed by dihydrofolate synthase / folylpolyglutamate synthase: folC.
* Folate => Tetrahydrofolate. Tetrahydrofolate + 2 NADP+ <=> Folate + 2 NADPH + 2 H+ (R00940, EC 1.5.1.3). Catalysed by dihydrofolate reductase: folA.
* Dihydrofolate <=> Folate. Dihydrofolate + NADP+ <=> Folate + NADPH + H+ (R02236, EC 1.5.1.3). Catalysed by dihydrofolate reductase: folA.
* UDP-glucuronate <=> UDP-D-galacturonate (R01385, EC 5.1.3.6). Catalysed by UDP-glucuronate 4-epimerase: CJA_3427.
* 4-Amino-5-hydroxymethyl-2-methylpyrimidine => 4-Amino-2-methyl-5-(phosphooxymethyl)pyrimidine. ATP + 4-Amino-5-hydroxymethyl-2-methylpyrimidine <=> ADP + 4-Amino-2-methyl-5-(phosphooxymethyl)pyrimidine (R03471, EC 2.7.1.49). Catalysed by hydroxymethylpyrimidine/phosphomethylpyrimidine kinase: thiD.
* Enzyme N6-(dihydrolipoyl)lysine <=> Enzyme N6-(lipoyl)lysine. Enzyme N6-(dihydrolipoyl)lysine + NAD+ <=> Enzyme N6-(lipoyl)lysine + NADH + H+ (R07618, EC 1.8.1.4). Catalysed by dihydrolipoyl dehydrogenase: CJA_1507, CJA_3573.
* L-Methionine => S-Adenosyl-L-methionine. Orthophosphate + Diphosphate + S-Adenosyl-L-methionine <=> ATP + L-Methionine + H2O (R00177, EC 2.5.1.6). Catalysed by S-adenosylmethionine synthetase: metK (CJA_0207).
* Cob(I)alamin => Cobamide coenzyme. ATP + Cob(I)alamin <=> Triphosphate + Cobamide coenzyme (R01492, EC 2.5.1.17). Catalysed by cob(I)alamin adenosyltransferase: cobO.
* Biopterin => Tetrahydrobiopterin. Tetrahydrobiopterin + 2 NADP+ <=> Biopterin + 2 NADPH + 2 H+ (R01812, EC 1.5.1.33). Catalysed by pteridine reductase: CJA_0772.
* L-Cysteine => [Enzyme]-S-sulfanylcysteine. [Enzyme]-cysteine + L-Cysteine <=> [Enzyme]-S-sulfanylcysteine + L-Alanine (R07460, EC 2.8.1.7). Catalysed by cysteine desulfurase: CJA_1466.
* Biopterin => 7,8-Dihydrobiopterin. 7,8-Dihydrobiopterin + NADP+ <=> Biopterin + NADPH + H+ (R12644, EC 1.5.1.33). Catalysed by pteridine reductase: CJA_0772.
* 7,8-Dihydrobiopterin => Tetrahydrobiopterin. Tetrahydrobiopterin + NADP+ <=> 7,8-Dihydrobiopterin + NADPH + H+ (R11765, EC 1.5.1.3, 1.5.1.33). Catalysed by dihydrofolate reductase: folA; pteridine reductase: CJA_0772.
* THF-polyglutamate <=> THF-polyglutamate. ATP + THF-polyglutamate(n) + L-Glutamate <=> ADP + Orthophosphate + THF-polyglutamate(n+1) (R04241, EC 6.3.2.17). Catalysed by dihydrofolate synthase / folylpolyglutamate synthase: folC.

This pathway is Biosynthesis of cofactors - Cellvibrio japonicus.
KEGG pathway cja01240

Modules complete in this genome:
* Tetrahydrofolate biosynthesis, GTP => THF (M00126)
* Adenine ribonucleotide biosynthesis, IMP => ADP,ATP (M00049)
* Pyrimidine ribonucleotide biosynthesis, UMP => UDP/UTP,CDP/CTP (M00052)
* NAD biosynthesis, aspartate => quinolinate => NAD (M00115)
* Glutathione biosynthesis, glutamate => glutathione (M00118)
* Coenzyme A biosynthesis, pantothenate => CoA (M00120)
* Heme biosynthesis, plants and bacteria, glutamate => heme (M00121)
* Cobalamin biosynthesis, cobyrinate a,c-diamide => cobalamin (M00122)
* Biotin biosynthesis, pimeloyl-ACP/CoA => biotin (M00123)
* Siroheme biosynthesis, glutamyl-tRNA => siroheme (M00846)
* Lipoic acid biosynthesis, plants and bacteria, octanoyl-ACP => dihydrolipoyl-E2/H (M00881)
* Molybdenum cofactor biosynthesis, GTP => molybdenum cofactor (M00880)
